SRR9222331.asm1 (Gibbons-Lab/2021_microbiome_course_data): Transport, solvent extrusion
Organism: an organism or community that the file does not name
3 reactions and 1 gene.
The model file names no subsystems; reactions are grouped by the subsystem or pathway that their identifiers have in BiGG, VMH, KEGG or MetaCyc, so a group may be only a fragment of its pathway.

1. Chloramphenicol extrusion via ABC system
   ATP [cytosol] + Chloramphenicol [cytosol] + H2O [cytosol] -> ADP [cytosol] + Chloramphenicol [extracellular space] + H+ [cytosol] + Phosphate [cytosol]
   Genes: k79_78_18

2. Indole 3 acetic acid export  periplasm
   H+ [periplasm] + Indole 3 acetate [cytosol] -> H+ [cytosol] + Indole 3 acetate [periplasm]

3. Phenylethanol extrusiont via ABC system
   ATP [cytosol] + H2O [cytosol] + Phenylethyl alcohol [cytosol] -> ADP [cytosol] + H+ [cytosol] + Phenylethyl alcohol [extracellular space] + Phosphate [cytosol]
   Genes: k79_78_18